10-cis-heptadecenoyl-CoA degradation (yeast) in Brevundimonas naejangsanensis
Subsystem of Brevundimonas-naejangsanensis (paromita98/RECONSTRUCTION-OF-GENOME-SCALE-METABOLIC-MODEL), a genome-scale metabolic model of Brevundimonas naejangsanensis. It holds 29 reactions and 5 genes.

reaction | equation | compartment | EC | gene rule | PMID
Succinyl-CoA:acetyl-CoA C-acyltransferase | CoA + 3-Oxoadipyl-CoA -> Acetyl-CoA + Succinyl-CoA | cytosol | 2.3.1.9, 2.3.1.16 | NZ_CP032707_1_1318063_1319265 or NZ_CP032707_1_649730_648540 | -
acetyl-CoA:propanoyl-CoA 2-C-acetyltransferase | Acetyl-CoA + Propionyl-CoA <-> CoA + 2-Methylacetoacetyl-CoA | cytosol | 2.3.1.9, 2.3.1.16 | NZ_CP032707_1_1318063_1319265 or NZ_CP032707_1_649730_648540 | -
butanoyl-CoA:acetyl-CoA C-butanoyltransferase | Acetyl-CoA + Butyryl-CoA <-> CoA + 3-Oxohexanoyl-CoA | cytosol | 2.3.1.9, 2.3.1.16 | NZ_CP032707_1_1318063_1319265 or NZ_CP032707_1_649730_648540 | -
Octanoyl-CoA:acetyl-CoA C-acyltransferase | Acetyl-CoA + Octanoyl-CoA <-> CoA + 3-Oxodecanoyl-CoA | cytosol | 2.3.1.9, 2.3.1.16 | NZ_CP032707_1_1318063_1319265 or NZ_CP032707_1_649730_648540 | -
myristoyl-CoA:acetylCoA C-myristoyltransferase | Acetyl-CoA + Myristoyl-CoA <-> CoA + 3-Oxopalmitoyl-CoA | cytosol | 2.3.1.9, 2.3.1.16 | NZ_CP032707_1_1318063_1319265 or NZ_CP032707_1_649730_648540 | -
Decanoyl-CoA:acetyl-CoA C-acyltransferase | Acetyl-CoA + Decanoyl-CoA <-> CoA + 3-Oxododecanoyl-CoA | cytosol | 2.3.1.9, 2.3.1.16 | NZ_CP032707_1_1318063_1319265 or NZ_CP032707_1_649730_648540 | -
Hexanoyl-CoA:acetyl-CoA C-acyltransferase | Acetyl-CoA + Hexanoyl-CoA <-> CoA + 3-Oxooctanoyl-CoA | cytosol | 2.3.1.9, 2.3.1.16 | NZ_CP032707_1_1318063_1319265 or NZ_CP032707_1_649730_648540 | -
rxn03796 | CoA + Benzoyl acetyl-CoA <-> H+ + Acetyl-CoA + Benzoyl-CoA | cytosol | 2.3.1.9, 2.3.1.16 | NZ_CP032707_1_1318063_1319265 or NZ_CP032707_1_649730_648540 | -
Acyl-CoA:acetyl-CoA C-acyltransferase | Acetyl-CoA + Acyl-CoA <-> CoA + 3-Oxoacyl-CoA | cytosol | 2.3.1.9, 2.3.1.16 | NZ_CP032707_1_1318063_1319265 or NZ_CP032707_1_649730_648540 | -
Lauroyl-CoA:acetyl-CoA C-acyltransferase | Acetyl-CoA + Lauroyl-CoA <-> CoA + 3-Oxotetradecanoyl-CoA | cytosol | 2.3.1.9, 2.3.1.16 | NZ_CP032707_1_1318063_1319265 or NZ_CP032707_1_649730_648540 | -
rxn07681 | Acetyl-CoA + OPC6-CoA <-> CoA + 3-Oxo-OPC8-CoA | cytosol | 2.3.1.9, 2.3.1.16 | NZ_CP032707_1_1318063_1319265 or NZ_CP032707_1_649730_648540 | -
rxn07685 | Acetyl-CoA + OPC4-CoA <-> CoA + 3-Oxo-OPC6-CoA | cytosol | 2.3.1.9, 2.3.1.16 | NZ_CP032707_1_1318063_1319265 or NZ_CP032707_1_649730_648540 | -
rxn07689 | Acetyl-CoA + (+)-7-Isojasmonic acid CoA <-> CoA + 3-Oxo-OPC4-CoA | cytosol | 2.3.1.9, 2.3.1.16 | NZ_CP032707_1_1318063_1319265 or NZ_CP032707_1_649730_648540 | -
rxn07727 | Acetyl-CoA + (4Z,7Z,10Z,13Z,16Z,19Z)-Docosahexaenoyl-CoA <-> CoA + (6Z,9Z,12Z,15Z,18Z,21Z)-3-Oxotetracosahexa-6,9,12,15,18,21-enoyl-CoA | cytosol | 2.3.1.9, 2.3.1.16 | NZ_CP032707_1_1318063_1319265 or NZ_CP032707_1_649730_648540 | -
rxn07743 | Acetyl-CoA + (4Z,7Z,10Z,13Z,16Z)-Docosapentaenoyl-CoA <-> CoA + (6Z,9Z,12Z,15Z,18Z)-3-Oxotetracosapenta-6,9,12,15,18-enoyl-CoA | cytosol | 2.3.1.9, 2.3.1.16 | NZ_CP032707_1_1318063_1319265 or NZ_CP032707_1_649730_648540 | -
7-methyl-3-oxo-6-octenoyl-CoA:acetyl-CoA C-acyltransferase | CoA + 7-Methyl-3-oxo-6-octenoyl-CoA <-> Acetyl-CoA + 5-Methylhex-4-enoyl-CoA | cytosol | 2.3.1.9, 2.3.1.16 | NZ_CP032707_1_1318063_1319265 or NZ_CP032707_1_649730_648540 | -
3-methylcrotonyl-CoA:acetyl-CoA C-acyltransferase | CoA + 5-Methyl-3-oxo-4-hexenoyl-CoA <-> H+ + Acetyl-CoA + Dimethylacryloyl-CoA | cytosol | 2.3.1.9, 2.3.1.16 | NZ_CP032707_1_1318063_1319265 or NZ_CP032707_1_649730_648540 | -
3-cis-Dodecenoyl-CoA delta3-cis-delta2-trans-isomerase | (3Z)-Dodecenoyl-CoA <-> H+ + (2E)-Dodecenoyl-CoA | cytosol | 5.3.3.8 | NZ_CP032707_1_191874_189739 or NZ_CP032707_1_851666_853837 | -
cis,cis-3,6-Dodecadienoyl-CoA delta3-cis-delta2-trans-isomerase | cis,cis-3,6-Dodecadienoyl-CoA <-> trans,cis-Lauro-2,6-dienoyl-CoA | cytosol | 5.3.3.8 | NZ_CP032707_1_191874_189739 or NZ_CP032707_1_851666_853837 | -
acetyl-CoA C-acyltransferase, putative / 3-ketoacyl-CoA thiolase, putative | CoA + 3alpha,7alpha-Dihydroxy-5beta-24-oxocholestanoyl-CoA -> Propionyl-CoA + Chenodeoxyglycocholoyl-CoA | cytosol | 2.3.1.9, 2.3.1.16 | NZ_CP032707_1_1318063_1319265 or NZ_CP032707_1_649730_648540 | -
hexadecenoyl-coa cis-trans isomerization | Hexadecenoyl-CoA -> H+ + (2E)-Hexadecenoyl-CoA | cytosol | 5.3.3.8 | NZ_CP032707_1_191874_189739 or NZ_CP032707_1_851666_853837 | -
3-ketoacyl-CoA thiolase | CoA + 3-Oxostearoyl-CoA -> H+ + Acetyl-CoA + Palmitoyl-CoA | cytosol | 2.3.1.9, 2.3.1.16 | NZ_CP032707_1_1318063_1319265 or NZ_CP032707_1_649730_648540 | -
acyl-CoA oxidase (hexadecanoyl-CoA), peroxisomal | O2 + Palmitoyl-CoA -> H2O2 + (2E)-Hexadecenoyl-CoA | cytosol | 1.3.3.6 | NZ_CP032707_1_987078_985828 | -
Octadecenoyl-coa cis-trans isomerization | Octadecenoyl-CoA -> (2E)-Octadecenoyl-CoA | cytosol | 5.3.3.8 | NZ_CP032707_1_191874_189739 or NZ_CP032707_1_851666_853837 | -
tetradecenoyl-coa cis-trans isomerization | Tetradecenoyl-CoA -> H+ + (2E)-Tetradecenoyl-CoA | cytosol | 5.3.3.8 | NZ_CP032707_1_191874_189739 or NZ_CP032707_1_851666_853837 | -
acyl-CoA oxidase (octadecanoyl-CoA), peroxisomal | H+ + O2 + strcoa -> H2O2 + (2E)-Octadecenoyl-CoA | cytosol | 1.3.3.6 | NZ_CP032707_1_987078_985828 | -
acyl-CoA oxidase | O2 + Myristoyl-CoA -> H2O2 + (2E)-Tetradecenoyl-CoA | cytosol | 1.3.3.6 | NZ_CP032707_1_987078_985828 | -
acyl-CoA oxidase (dodecanoyl-CoA), peroxisomal | O2 + Lauroyl-CoA -> H2O2 + (2E)-Dodecenoyl-CoA | cytosol | 1.3.3.6 | NZ_CP032707_1_987078_985828 | -
acyl-CoA oxidase (decanoyl-CoA), peroxisomal | O2 + Decanoyl-CoA -> H2O2 + (2E)-Decenoyl-CoA | cytosol | 1.3.3.6 | NZ_CP032707_1_987078_985828 | -

Genes: NZ_CP032707_1_1318063_1319265, NZ_CP032707_1_649730_648540, NZ_CP032707_1_191874_189739, NZ_CP032707_1_851666_853837, NZ_CP032707_1_987078_985828